One subsystem of Path2Models BMID000000142186, a genome-scale metabolic model of Geobacillus sp. GHH01: 36 reactions and 35 genes.
The model assigns no subsystems; reactions are grouped by the KEGG pathway of their KEGG reaction, so a group may be only a fragment of its pathway. Arrows are two-way because the pipeline did not curate directions.

- UDP-D-glucose(2-) <-> UDP-alpha-D-galactose in the intracellular. UDP-glucose 4-epimerase (EC 5.1.3.2), encoded by GHH_c22380 or GHH_c33930.
- alpha-D-galactose 1-phosphate(2-) + UDP-D-glucose(2-) <-> alpha-D-glucose 1-phosphate(2-) + UDP-alpha-D-galactose in the intracellular. UDP-glucose:alpha-D-galactose-1-phosphate uridylyltransferase (EC 2.7.7.12), encoded by GHH_c22370.
- alpha-D-glucose 6-phosphate(2-) <-> alpha-D-glucose 1-phosphate(2-) in the intracellular. alpha-D-Glucose 1-phosphate 1,6-phosphomutase (EC 5.4.2.10, 5.4.2.2, 5.4.2.5, 5.4.2.6, 5.4.2.8), encoded by GHH_c03840 or GHH_c05500.
- H(+) + diphosphate(3-) + UDP-D-glucose(2-) <-> H(+) + UTP (3-) + alpha-D-glucose 1-phosphate(2-) in the intracellular. UTP:alpha-D-glucose-1-phosphate uridylyltransferase (EC 2.7.7.9), encoded by GHH_c33370 or GHH_c34100.
- H(+) + ATP + alpha-D-glucose 1-phosphate(2-) <-> diphosphate(3-) + ADP-D-glucose in the intracellular. ATP:alpha-D-glucose-1-phosphate adenylyltransferase (EC 2.7.7.27), encoded by GHH_c29580 or GHH_c29590.
- H(+) + GTP + alpha-D-mannose 1-phosphate(2-) <-> diphosphate(3-) + GDP-alpha-D-mannose in the intracellular. GTP:alpha-D-mannose-1-phosphate guanylyltransferase (EC 2.7.7.13), encoded by GHH_c03810.
- H(+) + GDP-alpha-D-mannose + phosphate <-> H(+) + GDP(2-) + alpha-D-mannose 1-phosphate(2-) in the intracellular. GDP:D-mannose-1-phosphate guanylyltransferase (EC 2.7.7.22), encoded by GHH_c03810.
- alpha-D-mannose 1-phosphate(2-) <-> D-mannopyranose 6-phosphate(2-) in the intracellular. D-mannose 6-phosphate 1,6-phosphomutase (EC 5.4.2.8), encoded by GHH_c03840.
- beta-D-fructofuranose 6-phosphate(2-) <-> D-mannopyranose 6-phosphate(2-) in the intracellular. D-mannose-6-phosphate aldose-ketose-isomerase (EC 5.3.1.8), encoded by GHH_c35540.
- H(+) + diphosphate(3-) + UDP-N-acetyl-alpha-D-glucosamine(2-) <-> H(+) + UTP (3-) + N-acetyl-alpha-D-glucosamine 1-phosphate(2-) in the intracellular. UTP:N-acetyl-alpha-D-glucosamine-1-phosphate uridylyltransferase (EC 2.7.7.23), encoded by GHH_c00520.
- H(+) + CoA + N-acetyl-alpha-D-glucosamine 1-phosphate(2-) <-> acetyl-CoA(4-) + alpha-D-glucosamine 1-phosphate(1-) in the intracellular. Acetyl-CoA:D-glucosamine-1-phosphate N-acetyltransferase (EC 2.3.1.157), encoded by GHH_c00520.
- H(+) + CoA + N-acetyl-D-glucosamine 6-phosphate <-> acetyl-CoA(4-) + 2-ammonio-2-deoxy-D-glucopyranose 6-phosphate(1-) in the intracellular. acetyl-CoA:D-glucosamine-6-phosphate N-acetyltransferase (EC 2.3.1.4), encoded by GHH_c23650.
- L-glutamine zwitterion + beta-D-fructofuranose 6-phosphate(2-) <-> 2-ammonio-2-deoxy-D-glucopyranose 6-phosphate(1-) + L-glutamate in the intracellular. L-glutamine:D-fructose-6-phosphate isomerase (deaminating) (EC 2.6.1.16), encoded by GHH_c01870 or GHH_c14300 or GHH_c23640.
- H2O + 2-ammonio-2-deoxy-D-glucopyranose 6-phosphate(1-) <-> NH4(+) + beta-D-fructofuranose 6-phosphate(2-) in the intracellular. D-glucosamine-6-phosphate aminohydrolase (ketol isomerizing) (EC 3.5.99.6), encoded by GHH_c23640 or GHH_c14300 or GHH_c01870.
- beta-D-fructofuranose 6-phosphate(2-) <-> alpha-D-glucose 6-phosphate(2-) in the intracellular. alpha-D-Glucose 6-phosphate ketol-isomerase (EC 5.3.1.9), encoded by GHH_c30060.
- 2 H(+) + alpha-D-glucose 6-phosphate(2-) + Protein histidine <-> D-glucopyranose + Protein N(pi)-phospho-L-histidine in the intracellular. Protein-N(pai)-phosphohistidine:sugar N(pai)-phosphotransferase (EC 2.7.1.69), encoded by GHH_c35350.
- 2 H(+) + N-acetyl-beta-muramate 6-phosphate + Protein histidine <-> N-acetylmuramate + Protein N(pi)-phospho-L-histidine in the intracellular. Protein-N(pai)-phosphohistidine:sugar N(pai)-phosphotransferase (EC 2.7.1.69), encoded by GHH_c35350.
- 2 H(+) + 2-ammonio-2-deoxy-D-glucopyranose 6-phosphate(1-) + Protein histidine <-> 2-ammonio-2-deoxy-D-glucopyranose + Protein N(pi)-phospho-L-histidine in the intracellular. Protein-N(pai)-phosphohistidine:sugar N(pai)-phosphotransferase (EC 2.7.1.69), encoded by GHH_c09290.
- H(+) + alpha-D-glucose 6-phosphate(2-) + ADP <-> ATP + alpha-D-glucose in the intracellular. ATP:alpha-D-glucose 6-phosphotransferase (EC 2.7.1.1, 2.7.1.2), encoded by GHH_c25190.
- an oligophosphate + alpha-D-glucose <-> an oligophosphate + alpha-D-glucose 6-phosphate(2-) in the intracellular. Polyphosphate:D-glucose 6-phosphotransferase (EC 2.7.1.63), encoded by GHH_c25190.
- H(+) + ADP + beta-D-fructofuranose 6-phosphate(2-) <-> beta-D-fructofuranose + ATP in the intracellular. ATP:D-fructose 6-phosphotransferase (EC 2.7.1.1, 2.7.1.4), encoded by GHH_c32830.
- H2O + N-acetyl-D-glucosamine 6-phosphate <-> acetate + 2-ammonio-2-deoxy-D-glucopyranose 6-phosphate(1-) in the intracellular. N-Acetyl-D-glucosamine-6-phosphate amidohydrolase (EC 3.5.1.25), encoded by GHH_c23650.
- alpha-D-glucosamine 1-phosphate(1-) <-> 2-ammonio-2-deoxy-D-glucopyranose 6-phosphate(1-) in the intracellular. D-Glucosamine 1-phosphate 1,6-phosphomutase (EC 5.4.2.10, 5.4.2.2), encoded by GHH_c01860.
- H(+) + diphosphate(3-) + UDP-alpha-D-galactose <-> H(+) + UTP (3-) + alpha-D-galactose 1-phosphate(2-) in the intracellular. UTP:alpha-D-galactose-1-phosphate uridylyltransferase (EC 2.7.7.10), encoded by GHH_c22370.
- H(+) + alpha-D-galactose 1-phosphate(2-) + ADP <-> ATP + D-galactopyranose in the intracellular. ATP:D-galactose 1-phosphotransferase (EC 2.7.1.6), encoded by GHH_c22390.
- UDP-alpha-D-galacturonate <-> UDP-alpha-D-glucuronate(3-) in the intracellular. UDP-glucuronate 4-epimerase (EC 5.1.3.6), encoded by GHH_c27590.
- H2O + UDP-D-glucose(2-) + 2 NAD(+) <-> 3 H(+) + 2 NADH(2-) + UDP-alpha-D-glucuronate(3-) in the intracellular. UDP-glucose:NAD+ 6-oxidoreductase (EC 1.1.1.22), encoded by GHH_c07840 or GHH_c33260.
- H(+) + NADH(2-) + UDP-N-acetyl-3-O-(1-carboxylatovinyl)-alpha-D-glucosamine <-> UDP-N-acetyl-alpha-D-muramate + NAD(+) in the intracellular. UDP-N-acetylmuramate:NADP+ oxidoreductase (EC 1.1.1.158), encoded by GHH_c08600.
- H2O + UDP-N-acetyl-alpha-D-glucosamine(2-) + 2 NAD(+) <-> 3 H(+) + 2 NADH(2-) + UDP-N-2-acetamido-2-deoxy-alpha-D-glucuronate in the intracellular. UDP-N-acetyl-D-glucosamine:NAD+ 6-oxidoreductase (EC 1.1.1.136), encoded by GHH_c32400.
- H(+) + UDP-N-acetyl-3-O-(1-carboxylatovinyl)-alpha-D-glucosamine + NADPH <-> NADP(+) + UDP-N-acetyl-alpha-D-muramate in the intracellular. UDP-N-acetylmuramate:NADP+ oxidoreductase (EC 1.1.1.158), encoded by GHH_c08600.
- UDP-N-acetyl-alpha-D-glucosamine(2-) + phosphoenolpyruvate <-> UDP-N-acetyl-3-O-(1-carboxylatovinyl)-alpha-D-glucosamine + phosphate in the intracellular. Phosphoenolpyruvate:UDP-N-acetyl-D-glucosamine 1-carboxyvinyl-transferase (EC 2.5.1.7), encoded by GHH_c34380 or GHH_c34800.
- H2O + N-acetyl-alpha-D-mannosamine + phosphoenolpyruvate <-> N-acetylneuraminate + phosphate in the intracellular. phosphoenolpyruvate:N-acetyl-D-mannosamine C-(1-carboxyvinyl)transferase (phosphate-hydrolysing, 2-carboxy-2-oxoethyl-forming) (EC 2.5.1.56, 4.1.3.19), encoded by GHH_c31950.
- UDP-2,3-diacetamido-2,3-dideoxy-alpha-D-glucuronate <-> UDP-2,3-diacetamido-2,3-dideoxy-alpha-D-mannuronate in the intracellular. 2,3-diacetamido-2,3-dideoxy-alpha-D-glucuronate 2-epimerase (EC 5.1.3.23), encoded by GHH_c32370.
- N-acetyl-D-mannosamine-6-phosphate + H2O + phosphoenolpyruvate <-> N-acetylneuraminate-9-phosphate + phosphate in the intracellular. phosphoenolpyruvate:N-acetyl-D-mannosamine-6-phosphate C-(1-carboxyvinyl)transferase (phosphate-hydrolysing, 2-carboxy-2-oxoethyl-forming) (EC 2.5.1.56, 2.5.1.57), encoded by GHH_c31950.
- H2O + 1,4-beta-D-Xylan <-> D-xylose + 1,4-beta-D-Xylan in the intracellular. D-xylose xylohydrolase (EC 3.2.1.37), encoded by GHH_c19190 or GHH_c19350.
- H2O + Arabinan <-> L-arabinopyranose + Arabinan in the intracellular. alpha-L-arabinan arabinofuranohydrolase (EC 3.2.1.55), encoded by GHH_c19540.

Subsystem: Amino sugar and nucleotide sugar metabolism